Butanoate metabolism in Saccharomyces cerevisiae S288C
Subsystem of The Consensus Genome-Scale Metabolic Model of Yeast (SystemsBioinformatics/pub-data), a genome-scale metabolic model of Saccharomyces cerevisiae S288C. It holds 10 reactions and 8 genes.

reaction | equation | compartment | EC | gene rule | PMID
BTDD_RR: (R,R)-butanediol dehydrogenase | (R,R)-2,3-butanediol + NAD <-> (R)-acetoin + H+ + NADH | cytoplasm | 1.1.1.4 | BDH1 [YAL060W] | -
ACHBSm: 2-aceto-2-hydroxybutanoate synthase | 2-oxobutanoate + H+ + pyruvate -> (S)-2-acetyl-2-hydroxybutanoate + CO2 | mitochondrion | 2.2.1.6 | (ILV6 [YCL009C] and ILV2 [YMR108W]) or ILV2 [YMR108W] | -
r_0097: acetolactate synthase | H+ + 2 pyruvate -> 2-acetyllactic acid + CO2 | mitochondrion | 2.2.1.6 | (ILV6 [YCL009C] and ILV2 [YMR108W]) or ILV2 [YMR108W] | -
ACACT1r: acetyl-CoA C-acetyltransferase | 2 acetyl-CoA <-> acetoacetyl-CoA + CoA | cytoplasm | 2.3.1.9 | ERG10 [YPL028W] | -
HMGCOAS: hydroxymethylglutaryl CoA synthase | acetoacetyl-CoA + acetyl-CoA + H2O -> 3-hydroxy-3-methylglutaryl-CoA + CoA + H+ | cytoplasm | 2.3.3.10 | ERG13 [YML126C] | -
ACACT1m: acetyl-CoA C-acetyltransferase | 2 acetyl-CoA <-> acetoacetyl-CoA + CoA | mitochondrion | 2.3.1.9 | ERG10 [YPL028W] | -
HMGCOASm: hydroxymethylglutaryl CoA synthase | acetoacetyl-CoA + acetyl-CoA + H2O -> 3-hydroxy-3-methylglutaryl-CoA + CoA + H+ | mitochondrion | 2.3.3.10 | ERG13 [YML126C] | -
ABTA: 4-aminobutyrate transaminase | 2-oxoglutarate + gamma-aminobutyrate -> L-glutamate + succinic semialdehyde | cytoplasm | 2.6.1.19 | UGA1 [YGR019W] | -
GLUDC: glutamate decarboxylase | H+ + L-glutamate -> CO2 + gamma-aminobutyrate | cytoplasm | 4.1.1.15 | GAD1 [YMR250W] | -
SSALy: succinate-semialdehyde dehydrogenase (NADP) | H2O + NADP(+) + succinic semialdehyde -> 2 H+ + NADPH + succinate | cytoplasm | 1.2.1.16 | UGA2 [YBR006W] | -